# Quorum sensing - Gordonia sp. YC-JH1
KEGG pathway goc02024
Organism: Gordonia sp. YC-JH1 (Prokaryotes > Bacteria > Actinomycetota > Gordonia)
Projected from a reference pathway through KEGG orthologs, so not all of it need apply to this organism.
Class: Cellular Processes > Cellular community - prokaryotes

Genes:
* CXX93_11145: anthranilate synthase component I [K01657; EC 4.1.3.27]
* CXX93_10765: 3-deoxy-7-phosphoheptulonate synthase class II [K01626; EC 2.5.1.54]
* CXX93_16670: 3-deoxy-7-phosphoheptulonate synthase [K01626; EC 2.5.1.54]
* CXX93_05590: DNA-binding response regulator [K07667]
* CXX93_05035: glutamate decarboxylase [K01580; EC 4.1.1.15]
* CXX93_04345: spermidine/putrescine ABC transporter substrate-binding protein [K02055]
* CXX93_10475: acyl-CoA synthetase [K01897; EC 6.2.1.3]
* CXX93_10485: acyl-CoA synthetase [K01897; EC 6.2.1.3]
* CXX93_13605: acyl-CoA synthetase [K01897; EC 6.2.1.3]
* CXX93_15165: long-chain fatty acid--CoA ligase [K01897; EC 6.2.1.3]
* CXX93_04455: Crp/Fnr family transcriptional regulator [K10914]
* ribD (CXX93_13005): bifunctional diaminohydroxyphosphoribosylaminopyrimidine deaminase/5-amino-6-(5-phosphoribosylamino)uracil reductase RibD [K11752; EC 3.5.4.26, 1.1.1.193]
* CXX93_02460: ABC transporter substrate-binding protein [K02035]
* CXX93_13200: ABC transporter substrate-binding protein [K02035]
* CXX93_02465: ABC transporter permease [K02033]
* CXX93_02470: ABC transporter permease [K02034]
* CXX93_17545: ABC transporter permease [K02034]
* CXX93_02475: ABC transporter ATP-binding protein [K02031]
* CXX93_17550: ABC transporter ATP-binding protein [K02031]
* CXX93_03010: membrane protein insertase YidC [K03217]
* CXX93_18845: preprotein translocase subunit SecE [K03073]
* CXX93_12940: preprotein translocase subunit SecG [K03075]
* CXX93_07340: preprotein translocase subunit SecY [K03076]
* yajC (CXX93_13215): preprotein translocase subunit YajC [K03210]
* CXX93_07500: preprotein translocase subunit SecA [K03070; EC 7.4.2.8]
* CXX93_11865: accessory Sec system translocase SecA2 [K03070; EC 7.4.2.8]
* CXX93_14430: signal recognition particle-docking protein FtsY [K03110]
* CXX93_14395: signal recognition particle protein [K03106; EC 3.6.5.4]
* CXX93_04165: phospholipase C, phosphocholine-specific [K01114; EC 3.1.4.3]
